Pelethenecus_faecipullorum_corn_gapFilled_adapted (ParkinsonLab/Chicken_microbiome): L-asparagine biosynthesis I
Organism: an organism or community that the file does not name
3 reactions and 4 genes.

1. L-Glutamine amidohydrolase, EC 6.3.5.5, 2.7.2.9
   H2O + L-Glutamine → NH3 + L-Glutamate  (cytosol)
   Genes: (k141_95_53638_56784 and k141_95_52581_53606) or k141_100_34512_36308

2. L-Aspartate:ammonia ligase (AMP-forming), EC 6.3.5.4
   ATP + NH3 + L-Aspartate → 2 H+ + AMP + PPi + L-Asparagine  (cytosol)
   Genes: k141_100_34512_36308 or k141_119_31126_32109

3. L-aspartate:L-glutamine amido-ligase (AMP-forming), EC 6.3.5.4
   H2O + ATP + L-Glutamine + L-Aspartate → 2 H+ + AMP + PPi + L-Glutamate + L-Asparagine  (cytosol)
   Genes: k141_100_34512_36308